Cardiolipin Biosynthesis CL(14:0/15:1(9Z)/15:1(11Z)/26:0) (SMP0008025, PW008883)

Organism: Saccharomyces cerevisiae
Category: Metabolite Pathway / Metabolic

Description:
The biosynthesis of cardiolipin (CL) begins in the endoplasmic reticulum. Glycerone phosphate interacts with an NADPH resulting in the release of NADP and glycerol 3-phosphate. Glycerol 3-phosphate reacts with glycerol-3-phosphate O-acyltransferase resulting in the release of 1-acyl-sn-glycerol 3-phosphate (lysophosphatidic acid or LysoPA). The resulting compound reacts with an acyl-CoA via lysophosphatidate acyltransferase, resulting in the release of a phosphatidic acid (PA or 1,2-diacyl-sn-glycerol 3-phosphate). Phosphatidic acid is transported to the mitochondrial outer membrane. Once in, it gets transported into the mitochondrial inner membrane. The phosphatidic acid reacts with cytidine triphosphate through a phosphatidate cytidyltransferase resulting in the release of a CDP-diacylglycerol (CDP-DG). The resulting compound reacts with a glycerol 3-phosphate through a CDP-diacylglycerol-glycerol-3-phosphate 3-phosphatidyltransferase resulting in the release of cytidine monophosphate and phosphatidylglycerophosphate (PGP). PGP reacts with phosphatidylglycerophosphatase GEP4 resulting in the release of phosphatidylglycerol (PG). PG reacts with a CDP-DG through a cardiolipin synthase resulting in the release of CL and cytidine monophosphate. Cardiolipin remodelling begins with the removal of an acyl chain to form 1-monolysocardiolipin (1-MLCL) via the lipase Cld1p. This is followed by the enzyme Taz1p transferring an acyl chain from a phospholipid (e.g. phosphatidylcholine) to reform cardiolipin.

Proteins:
Glycerol-3-phosphate O-acyltransferase 2 (GPT2, P36148); Glycerol-3-phosphate O-acyltransferase 1 (SCT1, P32784); acyl-CoA:lyso-phospholipid acyltransferase (ALE1, Q08548); Probable 1-acyl-sn-glycerol-3-phosphate acyltransferase (SLC1, P33333); Lipase 4 (TGL4, P36165); Lysophosphatidic acid:oleoyl-CoA acyltransferase 1 (LOA1, Q06508); Lipase 5 (TGL5, Q12043); CDP-diacylglycerol--glycerol-3-phosphate 3-phosphatidyltransferase (PGS1, P25578); Phosphatidate cytidylyltransferase, mitochondrial (TAM41, P53230); Phosphatidylglycerophosphatase GEP4, mitochondrial (GEP4, P38812); Protein UPS1, mitochondrial (UPS1, Q05776); Mitochondrial distribution and morphology protein 34 (MDM34, P53083); Phosphatidate cytidylyltransferase (CDS1, P38221); Mitochondrial distribution and morphology protein 35 (MDM35, O60200); Maintenance of mitochondrial morphology protein 1 (MMM1, P41800); Mitochondrial distribution and morphology protein 10 (MDM10, P18409); Mitochondrial distribution and morphology protein 12 (MDM12, Q92328); Cardiolipin synthase (CMP-forming) (CRD1, Q07560); lipase Cldp1 (CENPK1137D_3078, N1P9W4); transacylase Taz1p (CENPK1137D_1833, N1NWI7)

Metabolites:
(2E)-Hexadecenoyl-CoA; 1-MLCL(0:0/16:0/16:0/16:0); 1-palmitoylglycerol 3-phosphate; 2-MLCL(16:0/16:0/16:0/0:0); CDP-DG(14:0/15:1(9Z)); CDP-DG(15:1(11Z)/26:0); CL(14:0/15:1(9Z)/15:1(11Z)/26:0); Coenzyme A; Cytidine monophosphate; Cytidine triphosphate; Glycerol 3-phosphate; Glycerone phosphate; Hydrogen Ion; NADP; NADPH; PA(14:0/15:1(9Z)); PG(16:0/16:0); PGP(16:0/16:0); Palmityl-CoA; Phosphate; Pyrophosphate; Water

Reactions:
1. Hydrogen Ion + Glycerone phosphate + NADPH => NADP + Glycerol 3-phosphate
2. (2E)-Hexadecenoyl-CoA + Glycerol 3-phosphate => Coenzyme A + 1-palmitoylglycerol 3-phosphate; catalyst: Glycerol-3-phosphate O-acyltransferase (GPT2, SCT1)
3. Palmityl-CoA + 1-palmitoylglycerol 3-phosphate => Coenzyme A + PA(14:0/15:1(9Z)); catalyst: oleoyl-CoA: lysophosphatidate acyltransferase (LOA1, ALE1, TGL4, SLC1, TGL5)
4. Transport: PA(14:0/15:1(9Z)) [Mitochondrial Outer Membrane] => PA(14:0/15:1(9Z)) [Inner Membrane]; transporter: Ups1/Mdm35p heterodimer (UPS1, MDM35)
5. Transport: PA(14:0/15:1(9Z)) [Endoplasmic Reticulum] => PA(14:0/15:1(9Z)) [Mitochondrial Outer Membrane]; transporter: ERMES COMPLEX (MMM1, MDM12, MDM10, MDM34)
6. Cytidine triphosphate + PA(14:0/15:1(9Z)) + Hydrogen Ion => CDP-DG(14:0/15:1(9Z)) + Pyrophosphate; catalyst: Phosphatidate cytidylyltransferase (CDS1, TAM41); EC 2.7.7.41
7. CDP-DG(14:0/15:1(9Z)) + Glycerol 3-phosphate => Cytidine monophosphate + PGP(16:0/16:0) + Hydrogen Ion; catalyst: CDP-diacylglycerol--glycerol-3-phosphate 3-phosphatidyltransferase (PGS1); EC 2.7.8.5
8. Water + PGP(16:0/16:0) => PG(16:0/16:0) + Phosphate; catalyst: Phosphatidylglycerophosphatase GEP4, mitochondrial (GEP4); EC 3.1.3.27
9. PG(16:0/16:0) + CDP-DG(15:1(11Z)/26:0) => Cytidine monophosphate + Hydrogen Ion + CL(14:0/15:1(9Z)/15:1(11Z)/26:0); catalyst: Cardiolipin synthase (CMP-forming) (CRD1); EC 2.7.8.41
10. CL(14:0/15:1(9Z)/15:1(11Z)/26:0) => CL(14:0/15:1(9Z)/15:1(11Z)/26:0) (the change is not specified)
11. CL(14:0/15:1(9Z)/15:1(11Z)/26:0) => 1-MLCL(0:0/16:0/16:0/16:0); catalyst: lipase Cldp1 (CENPK1137D_3078)
12. 1-MLCL(0:0/16:0/16:0/16:0) => 2-MLCL(16:0/16:0/16:0/0:0)
13. 2-MLCL(16:0/16:0/16:0/0:0) => 2-MLCL(16:0/16:0/16:0/0:0) (the change is not specified)
14. 2-MLCL(16:0/16:0/16:0/0:0) => CL(14:0/15:1(9Z)/15:1(11Z)/26:0); catalyst: transacylase Taz1p (CENPK1137D_1833)

References:
PMID 8196651, PMID 7961476, PMID 15210723, PMID 7476212, PMID 8789261, PMID 9169874, PMID 11544256, PMID 8196765, PMID 24374639, PMID 7608137, PMID 1332308, PMID 8972579, PMID 8203164